One subsystem of Enterobacter-Hormaechei (paromita98/RECONSTRUCTION-OF-GENOME-SCALE-METABOLIC-MODEL), a genome-scale metabolic model of Enterobacter hormaechei: 7 reactions and 3 genes.

1. L-Cysteine hydrogen-sulfide-lyase (deaminating; pyruvate-forming), EC 4.4.1.13, 4.4.1.6, 4.4.1.8
   H2O + L-Cysteine -> H+ + Pyruvate + NH3 + H2S  (cytosol)
   Genes: NZ_CP035385_1_2000799_1999672 or NZ_CP035385_1_4710778_4709621
   KEGG R00782; MetaNetX MNXR96994

2. L-Cystine L-Cysteine-lyase (deaminating), EC 4.4.1.13, 4.4.1.6, 4.4.1.8
   H2O + L-Cystine <-> Pyruvate + NH3 + Thiocysteine  (cytosol)
   Genes: NZ_CP035385_1_2000799_1999672 or NZ_CP035385_1_4710778_4709621
   KEGG R02408; MetaNetX MNXR96943

3. Cystathionine L-homocysteine-lyase (deaminating), EC 4.4.1.13, 4.4.1.6, 4.4.1.8
   H2O + Cystathionine -> Pyruvate + NH3 + Homocysteine  (cytosol)
   Genes: NZ_CP035385_1_2000799_1999672 or NZ_CP035385_1_4011897_4013081

4. Selenocystathionine L-homocysteine-lyase (deaminating), EC 4.4.1.13, 4.4.1.6, 4.4.1.8
   H2O + Selenocystathionine -> Pyruvate + NH3 + Selenohomocysteine  (cytosol)
   Genes: NZ_CP035385_1_2000799_1999672 or NZ_CP035385_1_4011897_4013081
   KEGG R04941; MetaNetX MNXR104316

5. S-Alkyl-L-cysteine alkylthiol-lyase (deaminating), EC 4.4.1.13, 4.4.1.6, 4.4.1.8
   H2O + H+ + S-Alkyl-L-cysteine -> Pyruvate + NH3 + Alkyl thiol  (cytosol)
   Genes: NZ_CP035385_1_2000799_1999672 or NZ_CP035385_1_4011897_4013081
   KEGG R02953; MetaNetX MNXR107849

6. RS-CH2-CH(NH3+)COO- thiol-lyase (deaminating), EC 4.4.1.13, 4.4.1.6, 4.4.1.8
   H2O + H+ + S-Aryl-L-cysteine -> Pyruvate + NH3 + RSH  (cytosol)
   Genes: NZ_CP035385_1_2000799_1999672 or NZ_CP035385_1_4011897_4013081
   KEGG R03528; MetaNetX MNXR108231

7. L-cystathionine L-homocysteine-lyase (deaminating; pyruvate-forming), EC 4.4.1.13, 4.4.1.6, 4.4.1.8
   H2O + (2R)-2-azaniumyl-4-{[(2R)-2-azaniumyl-2-carboxylatoethyl]sulfanyl}butanoate -> Pyruvate + NH3 + Homocysteine  (cytosol)
   Genes: NZ_CP035385_1_2000799_1999672 or NZ_CP035385_1_4011897_4013081

Subsystem: glucosinolate biosynthesis from pentahomomethionine